Path2Models BMID000000140585: Purine metabolism
Organism: Francisella tularensis subsp. tularensis (strain WY96-3418)
69 reactions and 48 genes.
The model assigns no subsystems; reactions are grouped by the KEGG pathway of their KEGG reaction, so a group may be only a fragment of its pathway. Arrows are two-way because the pipeline did not curate directions.

1. ATP:pyruvate 2-O-phosphotransferase, EC 2.7.1.40
   pyruvate + ATP <=> H(+) + ADP + phosphoenolpyruvate  (intracellular)
   Genes: FTW_0525 or FTW_1707

2. GTP:pyruvate 2-O-phosphotransferase, EC 2.7.1.40
   H(+) + pyruvate + GTP <=> H(+) + GDP(2-) + phosphoenolpyruvate  (intracellular)
   Genes: FTW_0525 or FTW_1707

3. 2'-Deoxyguanosine 5'-diphosphate:oxidized-thioredoxin 2'-oxidoreductase, EC 1.17.4.1
   thioredoxin + GDP(2-) <=> thioredoxin disulfide + H2O + dGDP  (intracellular)
   Genes: FTW_1008 or FTW_1010

4. ATP:dGMP phosphotransferase, EC 2.7.4.12, 2.7.4.8
   dGDP + ADP <=> ATP + dGMP(2-)  (intracellular)
   Genes: FTW_0628

5. 2'-Deoxyguanosine 5'-triphosphate diphosphohydrolase, EC 3.5.4.25, 3.6.1.-, 3.6.1.19, 3.6.1.23, 3.6.1.55, 3.6.1.56
   H2O + dGTP(3-) <=> H(+) + diphosphate(3-) + dGMP(2-)  (intracellular)
   Genes: FTW_0367

6. 5-phosphoribosylamine:diphosphate phospho-alpha-D-ribosyltransferase (glutamate-amidating), EC 2.4.2.14
   H2O + L-glutamine zwitterion + 5-phosphoribosyl diphosphate <=> diphosphate(3-) + 5-phosphonato-D-ribosylaminium(1-) + L-glutamate  (intracellular)
   Genes: FTW_0077

7. Xanthosine-5'-phosphate:L-glutamine amido-ligase (AMP-forming), EC 6.3.4.1, 6.3.5.2
   H2O + 5'-xanthylate(2-) + ATP + L-glutamine zwitterion <=> 2 H(+) + diphosphate(3-) + GMP(3-) + AMP + L-glutamate  (intracellular)
   Genes: FTW_0926

8. 5'-Phosphoribosylformylglycinamide:L-glutamine amido-ligase (ADP-forming), EC 6.3.5.3
   H2O + ATP + L-glutamine zwitterion + N(2)-formyl-N(1)-(5-phospho-D-ribosyl)glycinamide(2-) <=> H(+) + 2-(Formamido)-N1-(5-prime-phosphoribosyl)acetamidine + ADP + L-glutamate + phosphate  (intracellular)
   Genes: FTW_0078

9. 2-(Formamido)-N1-(5-phosphoribosyl)acetamidine cyclo-ligase (ADP-forming), EC 6.3.3.1
   H(+) + ATP + 2-(Formamido)-N1-(5-prime-phosphoribosyl)acetamidine <=> H(+) + 5-amino-1-(5-phosphonato-D-ribosyl)imidazol-3-ium + ADP + phosphate  (intracellular)
   Genes: FTW_1286

10. 5-amino-1-(5-phospho-D-ribosyl)imidazole:carbon-dioxide ligase (ADP-forming), EC 6.3.4.18
   2 H(+) + 5-carboxylatoamino-1-(5-O-phosphonato-D-ribosyl)imidazole(3-) + ADP + phosphate <=> ATP + 5-amino-1-(5-phosphonato-D-ribosyl)imidazol-3-ium + bicarbonate  (intracellular)
   Genes: FTW_1282

11. Xanthosine-5'-phosphate:ammonia ligase (AMP-forming), EC 6.3.4.1, 6.3.5.2
   2 H(+) + diphosphate(3-) + GMP(3-) + AMP <=> NH4(+) + 5'-xanthylate(2-) + ATP  (intracellular)
   Genes: FTW_0926

12. Deoxyadenosine aminohydrolase, EC 3.5.4.17, 3.5.4.4
   H(+) + H2O + 2'-deoxyadenosine <=> NH4(+) + 2'-deoxyinosine  (intracellular)
   Genes: FTW_0833

13. Deoxyinosine:orthophosphate ribosyltransferase, EC 2.4.2.1, 2.4.2.4
   hypoxanthine + 2-deoxy-alpha-D-ribose 1-phosphate(2-) <=> phosphate + 2'-deoxyinosine  (intracellular)
   Genes: FTW_1473

14. Adenosine aminohydrolase, EC 3.5.4.4
   H(+) + H2O + adenosine <=> NH4(+) + inosine  (intracellular)
   Genes: FTW_0833

15. inosine:phosphate alpha-D-ribosyltransferase, EC 2.4.2.1, 2.4.2.15, 2.4.2.44
   hypoxanthine + alpha-D-ribose 1-phosphate(2-) <=> inosine + phosphate  (intracellular)
   Genes: FTW_1473

16. IMP:NAD+ oxidoreductase, EC 1.1.1.205
   H(+) + NADH(2-) + 5'-xanthylate(2-) <=> IMP(2-) + H2O + NAD(+)  (intracellular)
   Genes: FTW_1483

17. IMP:L-aspartate ligase (GDP-forming), EC 6.3.4.4
   H(+) + IMP(2-) + L-aspartate(1-) + GTP <=> 2 H(+) + GDP(2-) + N(6)-(1,2-dicarboxylatoethyl)-AMP(4-) + phosphate  (intracellular)
   Genes: FTW_1884

18. N6-(1,2-dicarboxyethyl)AMP AMP-lyase (fumarate-forming), EC 4.3.2.2
   AMP + fumarate(2-) <=> N(6)-(1,2-dicarboxylatoethyl)-AMP(4-)  (intracellular)
   Genes: FTW_0089

19. ATP:GMP phosphotransferase, EC 2.7.4.8
   H(+) + GMP(3-) + ATP <=> GDP(2-) + ADP  (intracellular)
   Genes: FTW_0628

20. guanosine-3',5'-bis(diphosphate) 3'-diphosphohydrolase, EC 3.1.7.2
   H(+) + guanosine 3',5'-bis(diphosphate) + H2O <=> diphosphate(3-) + GDP(2-)  (intracellular)
   Genes: FTW_0605

21. polyribonucleotide:phosphate guanylyltransferase, EC 2.7.7.8
   A 3'-phosphopolynucleotide + phosphate <=> GDP(2-) + A 3'-phosphopolynucleotide  (intracellular)
   Genes: FTW_1544

22. polyribonucleotide:phosphate adenylyltransferase, EC 2.7.7.8
   A 3'-phosphopolynucleotide + phosphate <=> A 3'-phosphopolynucleotide + ADP  (intracellular)
   Genes: FTW_1544

23. ATP:polynucleotide adenylyltransferase, EC 2.7.7.19, 2.7.7.48, 2.7.7.6
   ATP + A 3'-phosphopolynucleotide <=> diphosphate(3-) + A 3'-phosphopolynucleotide  (intracellular)
   Genes: FTW_0234 or FTW_0235 or FTW_0446 or FTW_1540 or FTW_1733

24. GTP:RNA guanylyltransferase (DNA-directed), EC 2.7.7.48, 2.7.7.6
   A 3'-phosphopolynucleotide + GTP <=> diphosphate(3-) + A 3'-phosphopolynucleotide  (intracellular)
   Genes: FTW_0234 or FTW_0235 or FTW_0446 or FTW_1540 or FTW_1733

25. Deoxyadenosine 5'-triphosphate:DNA deoxynucleotidyltransferase (DNA-directed), EC 2.7.7.7
   diphosphate(3-) + DNA <=> dATP + DNA  (intracellular)
   Genes: FTW_0002 or FTW_0196 or FTW_0993 or FTW_1610 or FTW_1672 or FTW_1787 or FTW_1894 or FTW_1901

26. ATP:dADP phosphotransferase, EC 2.7.4.6
   ATP + dADP <=> dATP + ADP  (intracellular)
   Genes: FTW_1707 or FTW_0525

27. dATP:pyruvate 2-O-phosphotransferase, EC 2.7.1.40
   pyruvate + dATP <=> H(+) + dADP + phosphoenolpyruvate  (intracellular)
   Genes: FTW_0525 or FTW_1707

28. 2'-Deoxyadenosine 5'-diphosphate:oxidized-thioredoxin 2'-oxidoreductase, EC 1.17.4.1
   thioredoxin + ADP <=> thioredoxin disulfide + H2O + dADP  (intracellular)
   Genes: FTW_1008 or FTW_1010

29. ATP:dAMP phosphotransferase, EC 2.7.4.11, 2.7.4.3
   dADP + ADP <=> ATP + dAMP  (intracellular)
   Genes: FTW_1200

30. dGTP:pyruvate 2-O-phosphotransferase, EC 2.7.1.40
   pyruvate + dGTP(3-) <=> H(+) + dGDP + phosphoenolpyruvate  (intracellular)
   Genes: FTW_0525 or FTW_1707

31. ATP:dGDP phosphotransferase, EC 2.7.4.6
   H(+) + ATP + dGDP <=> dGTP(3-) + ADP  (intracellular)
   Genes: FTW_1707 or FTW_0525

32. Deoxyguanosine 5'-triphosphate:DNA deoxynucleotidyltransferase (DNA-directed), EC 2.7.7.7
   diphosphate(3-) + DNA <=> dGTP(3-) + DNA  (intracellular)
   Genes: FTW_0002 or FTW_0196 or FTW_0993 or FTW_1610 or FTW_1672 or FTW_1787 or FTW_1894 or FTW_1901

33. dGTP triphosphohydrolase, EC 3.1.5.1
   H2O + dGTP(3-) <=> H(+) + triphosphate(4-) + 2'-deoxyguanosine  (intracellular)
   Genes: FTW_1519

34. Deoxyguanosine:orthophosphate ribosyltransferase, EC 2.4.2.1, 2.4.2.4
   guanine + 2-deoxy-alpha-D-ribose 1-phosphate(2-) <=> 2'-deoxyguanosine + phosphate  (intracellular)
   Genes: FTW_1473

35. AMP:diphosphate phospho-D-ribosyltransferase, EC 2.4.2.7, 2.4.2.8
   adenine + 5-phosphoribosyl diphosphate <=> diphosphate(3-) + AMP  (intracellular)
   Genes: FTW_0154

36. IMP:diphosphate phospho-D-ribosyltransferase, EC 2.4.2.8
   hypoxanthine + 5-phosphoribosyl diphosphate <=> diphosphate(3-) + IMP(2-)  (intracellular)
   Genes: FTW_1883

37. Inosine 5'-triphosphate pyrophosphohydrolase, EC 3.6.1.-, 3.6.1.19, 3.6.1.8
   H2O + ITP(3-) <=> H(+) + diphosphate(3-) + IMP(2-)  (intracellular)
   Genes: FTW_0367

38. IMP 1,2-hydrolase (decyclizing), EC 2.1.2.3, 3.5.4.10
   IMP(2-) + H2O <=> 5-formamido-1-(5-phospho-D-ribosyl)imidazole-4-carboxamide(2-)  (intracellular)
   Genes: FTW_1885

39. 10-Formyltetrahydrofolate:5'-phosphoribosyl-5-amino-4-imidazolecarboxamide formyltransferase, EC 2.1.2.3
   10-formyltetrahydrofolate(2-) + 5-amino-1-(5-phospho-D-ribosyl)imidazole-4-carboxamide(2-) <=> 5-formamido-1-(5-phospho-D-ribosyl)imidazole-4-carboxamide(2-) + (6S)-5,6,7,8-tetrahydrofolate  (intracellular)
   Genes: FTW_1885 or FTW_0020 or FTW_1284

40. 5-formaminoimidazole-4-carboxamide-1-beta-D-ribofuranosyl 5'-monophosphate synthetase, EC 6.3.4.-
   ATP + 5-amino-1-(5-phospho-D-ribosyl)imidazole-4-carboxamide(2-) + formate <=> 5-formamido-1-(5-phospho-D-ribosyl)imidazole-4-carboxamide(2-) + ADP + phosphate  (intracellular)
   Genes: FTW_1885

41. 10-Formyltetrahydrofolate:5'-phosphoribosylglycinamide formyltransferase, EC 2.1.2.2
   H(+) + N(2)-formyl-N(1)-(5-phospho-D-ribosyl)glycinamide(2-) + (6S)-5,6,7,8-tetrahydrofolate <=> 10-formyltetrahydrofolate(2-) + N(1)-(5-phospho-D-ribosyl)glycinamide(1-)  (intracellular)
   Genes: FTW_0020 or FTW_1284 or FTW_1885

42. 5-Phospho-D-ribosylamine:glycine ligase (ADP-forming), EC 6.3.4.13
   H(+) + N(1)-(5-phospho-D-ribosyl)glycinamide(1-) + ADP + phosphate <=> glycine + ATP + 5-phosphonato-D-ribosylaminium(1-)  (intracellular)
   Genes: FTW_1285

43. 5'-Inosinate phosphoribohydrolase, EC 3.2.2.12
   hypoxanthine + D-ribose 5-phosphate <=> IMP(2-) + H2O  (intracellular)
   Genes: FTW_1883

44. XMP:pyrophosphate phosphoribosyltransferase, EC 2.4.2.22, 2.4.2.8
   9H-xanthine + 5-phosphoribosyl diphosphate <=> diphosphate(3-) + 5'-xanthylate(2-)  (intracellular)
   Genes: FTW_1883

45. GMP:diphosphate 5-phospho-alpha-D-ribosyltransferase, EC 2.4.2.22, 2.4.2.7, 2.4.2.8
   guanine + 5-phosphoribosyl diphosphate <=> diphosphate(3-) + GMP(3-)  (intracellular)
   Genes: FTW_1883 or FTW_0154

46. GTP diphosphohydrolase (diphosphate-forming), EC 3.5.4.25, 3.6.1.19, 3.6.1.55, 3.6.1.8, 3.6.1.9
   H2O + GTP <=> H(+) + diphosphate(3-) + GMP(3-)  (intracellular)
   Genes: FTW_0367

47. ATP:sulfate adenylyltransferase, EC 2.7.7.4
   H(+) + ATP + sulfate <=> diphosphate(3-) + adenosine 5'-phosphosulfate  (intracellular)
   Genes: FTW_0959

48. ATP:adenylylsulfate 3'-phosphotransferase, EC 2.7.1.25
   H(+) + 3'-phosphoadenosine-5'-phosphosulfate + ADP <=> adenosine 5'-phosphosulfate + ATP  (intracellular)
   Genes: FTW_0958

49. XTP pyrophosphohydrolase, EC 3.6.1.-, 3.6.1.19
   H(+) + diphosphate(3-) + 5'-xanthylate(2-) <=> XTP(3-) + H2O  (intracellular)
   Genes: FTW_0367

50. 2'-Deoxyinosine-5'-triphosphate pyrophosphohydrolase, EC 3.6.1.-, 3.6.1.19
   dITP + H2O <=> H(+) + diphosphate(3-) + dIMP  (intracellular)
   Genes: FTW_0367

51. 1-(5'-Phosphoribosyl)-5-amino-4-imidazolecarboxamide:pyrophosphate phosphoribosyltransferase, EC 2.4.2.7
   5-phosphoribosyl diphosphate + 5-amino-4-imidazolecarboxyamide <=> diphosphate(3-) + 5-amino-1-(5-phospho-D-ribosyl)imidazole-4-carboxamide(2-)  (intracellular)
   Genes: FTW_0154

52. 1-(5'-Phosphoribosyl)-5-amino-4-(N-succinocarboxamide)-imidazole AMP-lyase, EC 4.3.2.2
   (2S)-2-[5-amino-1-(5-O-phosphonato-beta-D-ribosyl)imidazole-4-carboxamido]succinate <=> 5-amino-1-(5-phospho-D-ribosyl)imidazole-4-carboxamide(2-) + fumarate(2-)  (intracellular)
   Genes: FTW_0089

53. ATP:GDP phosphotransferase, EC 2.7.4.6, 2.7.4.8
   H(+) + GTP + ADP <=> ATP + GDP(2-)  (intracellular)
   Genes: FTW_1707 or FTW_0525

54. ATP:D-ribose-5-phosphate diphosphotransferase, EC 2.7.6.1
   H(+) + AMP + 5-phosphoribosyl diphosphate <=> ATP + D-ribose 5-phosphate  (intracellular)
   Genes: FTW_1054

55. D-Ribose 1,5-phosphomutase, EC 5.4.2.2, 5.4.2.7
   alpha-D-ribose 1-phosphate(2-) <=> D-ribose 5-phosphate  (intracellular)
   Genes: FTW_0198 or FTW_1659

56. 1-(5-Phosphoribosyl)-5-amino-4-carboxyimidazole:L-aspartate ligase (ADP-forming), EC 6.3.2.6
   H(+) + (2S)-2-[5-amino-1-(5-O-phosphonato-beta-D-ribosyl)imidazole-4-carboxamido]succinate + ADP + phosphate <=> ATP + L-aspartate(1-) + 5-amino-1-(5-phosphonato-D-ribosyl)imidazole-4-carboxylate  (intracellular)
   Genes: FTW_1285

57. 5-carboxyamino-1-(5-phospho-D-ribosyl)imidazole carboxymutase, EC 5.4.99.18
   5-amino-1-(5-phosphonato-D-ribosyl)imidazole-4-carboxylate <=> 5-carboxylatoamino-1-(5-O-phosphonato-D-ribosyl)imidazole(3-)  (intracellular)
   Genes: FTW_1283

58. ATP:ADP phosphatransferase, EC 2.4.2.12, 2.7.4.6, 3.6.4.10
   ATP + ADP <=> ATP + ADP  (intracellular)
   Genes: FTW_1707 or FTW_0525

59. ATP:AMP phosphotransferase, EC 2.7.4.3
   AMP + ATP <=> 2 ADP  (intracellular)
   Genes: FTW_1200

60. ATP:IDP phosphotransferase, EC 2.7.4.6
   H(+) + ATP + IDP <=> ITP(3-) + ADP  (intracellular)
   Genes: FTW_1707

61. Adenosine:phosphate alpha-D-ribosyltransferase, EC 2.4.2.1, 2.4.2.28
   adenosine + phosphate <=> adenine + alpha-D-ribose 1-phosphate(2-)  (intracellular)
   Genes: FTW_1473

62. Deoxyadenosine:orthophosphate ribosyltransferase, EC 2.4.2.1, 2.4.2.4
   adenine + 2-deoxy-alpha-D-ribose 1-phosphate(2-) <=> 2'-deoxyadenosine + phosphate  (intracellular)
   Genes: FTW_1473

63. Adenosine ribohydrolase, EC 3.2.2.1, 3.2.2.7, 3.2.2.8
   H2O + adenosine <=> adenine + beta-D-ribose  (intracellular)
   Genes: FTW_1473

64. Xanthosine:orthophosphate ribosyltransferase, EC 2.4.2.-, 2.4.2.1
   9H-xanthine + alpha-D-ribose 1-phosphate(2-) <=> xanthosine + phosphate  (intracellular)
   Genes: FTW_1473

65. guanosine:phosphate alpha-D-ribosyltransferase, EC 2.4.2.1, 2.4.2.15
   guanine + alpha-D-ribose 1-phosphate(2-) <=> guanosine + phosphate  (intracellular)
   Genes: FTW_1473

66. guanosine 3'-diphosphate 5'-triphosphate 5'-phosphohydrolase, EC 3.6.1.11, 3.6.1.40
   2 H(+) + guanosine 3',5'-bis(diphosphate) + phosphate <=> H(+) + guanosine 3'-diphosphate 5'-triphosphate + H2O  (intracellular)
   Genes: FTW_0449

67. ATP:GTP 3'-diphosphotransferase, EC 2.7.6.5
   H(+) + AMP + guanosine 3'-diphosphate 5'-triphosphate <=> ATP + GTP  (intracellular)
   Genes: FTW_0783

68. P1,P4-bis(5'-adenosyl)-tetraphosphate nucleotidebisphosphohydrolase, EC 3.6.1.41
   2 H(+) + 2 ADP <=> P(1),P(4)-bis(5'-adenosyl) tetraphosphate(4-) + H2O  (intracellular)
   Genes: FTW_1600

69. ATP:dIDP phosphotransferase, EC 2.7.4.6
   dIDP + ATP <=> dITP + ADP  (intracellular)
   Genes: FTW_1707